Organism: Mus musculus
Category: Metabolic
Propagated by homology from PW024588

## Description
A triglyceride (TG, triacylglycerol, TAG, or triacylglyceride) is an ester derived from glycerol and three fatty acids. Triglycerides are the main constituents of body fat in humans and other animals, as well as vegetable fat. They are also present in the blood to enable the bidirectional transference of adipose fat and blood glucose from the liver, and are a major component of human skin oils. (Wikipedia) De novo biosynthesis of triglycerides is also known as the phosphatidic acid pathway, and it is mainly associated with the liver and adipose tissue. All membrane-localized enzymes are coloured dark green in the image. First, dihydroxyacetone phosphate (or glycerone phosphate) from glycolysis is used by the cytosolic enzyme glycerol-3-phosphate dehydrogenase [NAD(+)] to synthesize sn-glycerol 3-phosphate. Second, the mitochondrial outer membrane enzyme glycerol-3-phosphate acyltransferase esterifies an acyl-group to the sn-1 position of sn-glycerol 3-phosphate to form 1-acyl-sn-glycerol 3-phosphate (lysophosphatidic acid or LPA). The next three steps are localized to the endoplasmic reticulum membrane. The enzyme 1-acyl-sn-glycerol-3-phosphate acyltransferase converts LPA into phosphatidic acid (1,2-diacyl-sn-glycerol 3-phosphate) by esterifying an acyl-group to the sn-2 position of the glycerol backbone. Next, magnesium-dependent phosphatidate phosphatase catalyzes the conversion of phosphatidic acid into diacylglycerol. Last, the enzyme diacylglycerol O-acyltransferase synthesizes triacylglycerol from diacylglycerol and a fatty acyl-CoA.

## Reactions among these elements
1. Dihydroxyacetone phosphate + NADH => Glycerol 3-phosphate + NAD; catalysed by Glycerol-3-phosphate dehydrogenase [NAD(+)], cytoplasmic (Gpd1)
2. Erucoyl-CoA + Glycerol 3-phosphate => Coenzyme A + LysoPA(22:1(13Z)/0:0); catalysed by Glycerol-3-phosphate acyltransferase (Gpam)
3. LysoPA(22:1(13Z)/0:0) + Stearidonoyl-CoA => Coenzyme A + PA(22:1(13Z)/18:4(6Z,9Z,12Z,15Z)); catalysed by 1-Acyl-sn-glycerol-3-phosphate acyltransferase
4. PA(22:1(13Z)/18:4(6Z,9Z,12Z,15Z)) + Water => DG(22:1(13Z)/18:4(6Z,9Z,12Z,15Z)/0:0) + Phosphate; catalysed by Phosphatidate phosphatase
5. DG(22:1(13Z)/18:4(6Z,9Z,12Z,15Z)/0:0) + Adrenoyl-CoA => TG(22:1(13Z)/18:4(6Z,9Z,12Z,15Z)/22:4(7Z,10Z,13Z,16Z)) + Coenzyme A; catalysed by Diacylglycerol O-acyltransferase

## Proteins
Glycerol-3-phosphate dehydrogenase [NAD(+)], cytoplasmic (Gpd1, P13707); Glycerol-3-phosphate dehydrogenase [NAD(+)], cytoplasmic (Gpd1, Q5DTS5); Glycerol-3-phosphate acyltransferase; 1-acyl-sn-glycerol-3-phosphate acyltransferase

## Genes in the diagram
Gpam, Agpat1, Lpin1, Dgat1

## Metabolites
Adrenoyl-CoA; Coenzyme A; DG(22:1(13Z)/18:4(6Z,9Z,12Z,15Z)/0:0); Dihydroxyacetone phosphate; Erucoyl-CoA; Glycerol 3-phosphate; Hydrogen Ion; LysoPA(22:1(13Z)/0:0); NAD; NADH; PA(22:1(13Z)/18:4(6Z,9Z,12Z,15Z)); Phosphate; Stearidonoyl-CoA; TG(22:1(13Z)/18:4(6Z,9Z,12Z,15Z)/22:4(7Z,10Z,13Z,16Z)); Water

Pathway: De Novo Triacylglycerol Biosynthesis TG(22:1(13Z)/18:4(6Z,9Z,12Z,15Z)/22:4(7Z,10Z,13Z,16Z)) (PW138720)